EICOSANOID METABOLISM in Pseudomonas aeruginosa PAO1
Subsystem of reference_database_800 (csiro/PLUM), a genome-scale metabolic model of Pseudomonas aeruginosa PAO1. It holds 4 reactions.
The model file names no subsystems; reactions are grouped by the subsystem or pathway that their identifiers have in BiGG, VMH, KEGG or MetaCyc, so a group may be only a fragment of its pathway.

1. RE3308 (RE3308M)
   5-oxo-6E-12-epi-leukotriene B4 + H+ + Nicotinamide adenine dinucleotide phosphate - reduced → 6,7-dihydro-5-oxo-12-epi-leukotriene B + Nicotinamide adenine dinucleotide phosphate  (mitochondrion)

2. RE3345 (RE3345C)
   6,7-dihydro-5-oxo-12-epi-leukotriene B + ATP + Coenzyme A → 5-oxo-12(S)-hydroxy-eicosa-8E,10E,14Z-trienoyl-CoA + AMP + Diphosphate  (cytosol)

3. RE1818 (RE1818C)
   12-oxo-leukotriene B4 + Reduced glutathione → 12-oxo-c-LTB3  (cytosol)

4. RE3340 (RE3340X)
   3(S),12(S)-dihydroxy-5-oxo-eicosa-8E,10E,14Z-trienoyl-CoA + Nicotinamide adenine dinucleotide → 3,5-dioxo-12(S)-hydroxy-eicosa-8E,10E,14Z-trienoyl-CoA + H+ + Nicotinamide adenine dinucleotide - reduced  (peroxisome)